675806.3 (emmamglass/ProbioticsAndWomensHealth): Exchange and demand reactions
Organism: Vibrio mimicus MB451
49 reactions.

Boundary reactions, extracellular, both ways: Thyminose; Fe2+; Mn2+; L-Tyrosine; Folate; Tetrathionate; Citrulline; L-Phenylalanine; Deoxycytidine; Citrate; L-Valine; BIOT; Phosphate; L-Alanine; Oxaloacetate; Na+; L-Histidine; PAN; Pyridoxol; Cl-; Riboflavin; L-Leucine; Co2+; Adenosine; L-Methionine; Thiamin; Ca2+; D-Fructose; Mg; L-Tryptophan; K+; L-Proline; H2O; H+; Sulfite; methymenaquinol 7; L-Arginine; L-Asparagine; L-Aspartate; L-Cysteine; L-Glutamine; L-Glutamate; Glycine; L-Isoleucine; L-Lysine; L-Serine; L-Threonine; D-Glucose.

Boundary reactions, cytosol, leaves the system: Biomass.